Path2Models BMID000000141497: Glyoxylate and dicarboxylate metabolism
Organism: Acidithiobacillus ferrooxidans (strain ATCC 23270 / DSM 14882 / NCIB 8455)
18 reactions and 34 genes.
The model assigns no subsystems; reactions are grouped by the KEGG pathway of their KEGG reaction, so a group may be only a fragment of its pathway. Arrows are two-way because the pipeline did not curate directions.

1. isocitrate hydro-lyase (cis-aconitate-forming) (MNXR30609_i), EC 4.2.1.3
   H2O + cis-aconitate(3-) <=> isocitrate(3-)  (intracellular)
   Genes: AFE_RS01995

2. citrate hydro-lyase (cis-aconitate-forming) (MNXR443_i), EC 4.2.1.3, 4.2.1.4
   H2O + cis-aconitate(3-) <=> citrate  (intracellular)
   Genes: AFE_RS01995 or MetaCyc_GH3S_423_MONOMER

3. acetyl-CoA:oxaloacetate C-acetyltransferase (thioester-hydrolysing) (MNXR1298_i), EC 2.3.3.1, 2.3.3.3, 4.1.3.7
   H2O + acetyl-CoA(4-) + oxaloacetate <=> H(+) + CoA + citrate  (intracellular)
   Genes: AFE_RS14055 or MetaCyc_GH3S_3060_MONOMER

4. L-Glutamate:ammonia ligase (ADP-forming) (MNXR32767_i), EC 6.3.1.2
   H(+) + L-glutamine zwitterion + ADP + phosphate <=> NH4(+) + ATP + L-glutamate  (intracellular)
   Genes: glnA or MetaCyc_GH3S_466_MONOMER

5. glycine synthase (MNXR2758_i), EC 1.4.4.2, 1.8.1.4, 2.1.2.10
   glycine + (6S)-5,6,7,8-tetrahydrofolate + NAD(+) <=> NADH(2-) + CO(2) + NH4(+) + (6R)-5,10-methylenetetrahydrofolate  (intracellular)
   Genes: gcvH or AFE_RS11660 or AFE_RS11670 or AFE_RS13185 or gcvT or MetaCyc_GH3S_978_MONOMER

6. Formate:NAD+ oxidoreductase (MNXR2200_i), EC 1.2.1.2
   formate + NAD(+) <=> NADH(2-) + CO(2)  (intracellular)
   Genes: AFE_RS03275 or MetaCyc_GH3S_692_MONOMER or MetaCyc_GH3S_1648_MONOMER

7. (S)-malate:NAD+ oxidoreductase (MNXR3464_i), EC 1.1.1.299, 1.1.1.37, 1.1.1.38
   H(+) + NADH(2-) + oxaloacetate <=> NAD(+) + (S)-malate  (intracellular)
   Genes: AFE_RS13755

8. acetyl-CoA:glyoxylate C-acetyltransferase (thioester-hydrolysing, carboxymethyl-forming) (MNXR3388_i), EC 2.3.3.9, 4.1.3.2
   H2O + acetyl-CoA(4-) + glyoxylate <=> H(+) + CoA + (S)-malate  (intracellular)

9. Glycolate:NAD+ oxidoreductase (MNXR2759_i), EC 1.1.1.26, 1.1.1.29, 1.1.1.79
   H(+) + NADH(2-) + glyoxylate <=> glycolate + NAD(+)  (intracellular)
   Genes: glcF or glcE or AFE_RS07725

10. Glycolate:oxygen 2-oxidoreductase (MNXR2764_i), EC 1.1.3.-, 1.1.3.15
   hydrogen peroxide + glyoxylate <=> glycolate + dioxygen  (intracellular)
   Genes: glcF or glcE or AFE_RS07725

11. 2-Phosphoglycolate phosphohydrolase (MNXR4193_i), EC 3.1.3.18
   H2O + 2-phosphonatoglycolate(3-) <=> glycolate + phosphate  (intracellular)
   Genes: AFE_RS08460 or AFE_RS10230 or AFE_RS14875 or MetaCyc_GH3S_1820_MONOMER or MetaCyc_GH3S_3241_MONOMER

12. glycolate:NADP+ oxidoreductase (MNXR2760_i), EC 1.1.1.26, 1.1.1.79
   H(+) + NADPH + glyoxylate <=> glycolate + NADP(+)  (intracellular)
   Genes: glcF or glcE or AFE_RS07725

13. glycolate:acceptor 2-oxidoreductase (MNXR56637_i), EC 1.1.99.14
   AH2 + glyoxylate <=> glycolate + an oxidized electron acceptor  (intracellular)
   Genes: glcF or glcE or AFE_RS07725 or MetaCyc_GH3S_1659_MONOMER or MetaCyc_GH3S_1661_MONOMER

14. D-Ribulose 1,5-bisphosphate oxygenase (MNXR13127_i), EC 4.1.1.-, 4.1.1.39
   2 H(+) + 3-phospho-D-glycerate + 2-phosphonatoglycolate(3-) <=> D-ribulose 1,5-bisphosphate(4-) + dioxygen  (intracellular)
   Genes: AFE_RS07850 or AFE_RS07855 or AFE_RS09940 or AFE_RS13995 or AFE_RS14000 or AFE_RS10190

15. hydrogen-peroxide:hydrogen-peroxide oxidoreductase (MNXR1045_i), EC 1.11.1.21, 1.11.1.6
   2 H2O + dioxygen <=> 2 hydrogen peroxide  (intracellular)

16. 5,10-Methylenetetrahydrofolate:glycine hydroxymethyltransferase (MNXR2619_i), EC 2.1.2.1
   (6R)-5,10-methylenetetrahydrofolate + H2O + glycine <=> L-serine + (6S)-5,6,7,8-tetrahydrofolate  (intracellular)
   Genes: glyA or gcvT or MetaCyc_GH3S_295_MONOMER

17. L-Serine:glyoxylate aminotransferase (MNXR5465_i), EC 2.6.1.45
   L-serine + glyoxylate <=> glycine + 3-hydroxypyruvate  (intracellular)
   Genes: glyA

18. 10-Formyltetrahydrofolate amidohydrolase (MNXR2317_i), EC 3.5.1.10
   H2O + 10-formyltetrahydrofolate(2-) <=> H(+) + formate + (6S)-5,6,7,8-tetrahydrofolate  (intracellular)

Genes: AFE_RS01995, MetaCyc_GH3S_423_MONOMER, AFE_RS14055, MetaCyc_GH3S_3060_MONOMER, AFE_RS13755, glnA, MetaCyc_GH3S_466_MONOMER, glyA, gcvT, MetaCyc_GH3S_295_MONOMER, glcF, glcE, AFE_RS07725, AFE_RS03275, MetaCyc_GH3S_692_MONOMER, MetaCyc_GH3S_1648_MONOMER, AFE_RS07850, AFE_RS07855, AFE_RS09940, AFE_RS13995, AFE_RS14000, AFE_RS10190, AFE_RS08460, AFE_RS10230, AFE_RS14875, MetaCyc_GH3S_1820_MONOMER, MetaCyc_GH3S_3241_MONOMER, gcvH, AFE_RS11660, AFE_RS11670, AFE_RS13185, MetaCyc_GH3S_978_MONOMER, MetaCyc_GH3S_1659_MONOMER, MetaCyc_GH3S_1661_MONOMER